2702.178 (emmamglass/bacterialvaginosis_interactions): Drug metabolism - other enzymes
Organism: Gardnerella vaginalis
6 reactions and 5 genes.
The model file names no subsystems; reactions are grouped by the subsystem or pathway that their identifiers have in BiGG, VMH, KEGG or MetaCyc, so a group may be only a fragment of its pathway.
The model names genes by KEGG entries, such as atm:ANT_25940. These are probably homologs, not this organism's own genes.

1. 5-fluorouridine:phosphate alpha-D-ribosyltransferase (rxn11757_c), EC 2.4.2.3
   Ribose 1-phosphate + 5-FU → 5-Fluorouridine + Phosphate  (cytosol)
   Genes: atm:ANT_25940

2. 6-Methylthiopurine 5'-Monophosphate Ribonucleotide:Diphosphate Phospho-D-Ribosyltransferase (rxn11766_c), EC 2.4.2.8
   6-Methylmercaptopurine + PRPP ⇌ 6-Methylthioinosine-5'-monophosphate + PPi + H+  (cytosol)
   Genes: gvg:HMPREF0421_20441

3. 6-Thioinosine 5'-Monophosphate:Diphosphate Phospho-D-Ribosyltransferase (rxn11765_c), EC 2.4.2.8
   Mercaptopurine + PRPP ⇌ 6-Thioinosine 5'-monophosphate + PPi + H+  (cytosol)
   Genes: gvg:HMPREF0421_20441

4. 6-thioinosine 5'-monophosphate:NAD+ oxidoreductase (rxn11768_c), EC 1.1.1.205
   6-Thioinosine 5'-monophosphate + H2O + NAD ⇌ 6-Thioxanthine 5'-monophosphate + NADH + H+  (cytosol)
   Genes: gvh:HMPREF9231_0768 or gvg:HMPREF0421_20943

5. 6-Thioxanthine 5'-Monophosphate:L-Glutamine Amido-Ligase (Amp-Forming) (rxn11772_c), EC 6.3.5.2
   H2O + ATP + L-Glutamine + 6-Thioxanthine 5'-monophosphate ⇌ 6-Thioguanosine monophosphate + PPi + AMP + L-Glutamate + 3 H+  (cytosol)
   Genes: gvh:HMPREF9231_0973

6. 6-Thioguanosine Monophosphate:Diphosphate Phospho-D-Ribosyltransferase (rxn11773_c), EC 2.4.2.8
   Thioguanine + PRPP ⇌ PPi + H+ + 6-Thioguanosine monophosphate  (cytosol)
   Genes: gvg:HMPREF0421_20441

Genes: gvh:HMPREF9231_0768, gvg:HMPREF0421_20943, atm:ANT_25940, gvh:HMPREF9231_0973, gvg:HMPREF0421_20441